AGORA 1.03 Enterococcus faecium TX1330, a genome-scale metabolic model of Enterococcus faecium TX1330: subsystems with one or two reactions

Benzoate degradation
1. 4-oxalocrotonate tautomerase (2HMCOXT)
   2-Hydroxymuconate <=> 4-Oxalocrotonate  (cytosol)
   Genes: 525279.3.peg.2481
2. 4-carboxymuconolactone decarboxylase (CMLDC), EC 4.1.1.44
   2-Carboxy-2,5-dihydro-5-oxofuran-2-acetate + H+ => 5-Oxo-4,5-dihydrofuran-2-acetate + CO2  (cytosol)
   Genes: 525279.3.peg.513

Tropane, piperidine and pyridine alkaloid biosynthesis
1. 2-Aminoadipate 6-semialdehyde (AADSACYCL), EC 1.2.1.31, 1.4.1.18
   L-allysine => H2O + H+ + 1-piperideine-6-carboxylate  (cytosol)

Tryptophan metabolism
1. Acetyl Coenzyme A C-Acetyltransferase (ACACT1r), EC 2.3.1.9
   2 Acetyl-CoA <=> Acetoacetyl-CoA + CoA  (cytosol)
   Genes: 525279.3.peg.914 or 525279.3.peg.914

Butanoate metabolism
1. acetolactate decarboxylase (ACLDC), EC 4.1.1.5
   (S)-2-Acetolactate + H+ => (R)-Acetoin + CO2  (cytosol)
   Genes: 525279.3.peg.582
2. acetoin dehydrogenase complex (ACTNDH)
   (R)-Acetoin + CoA + NAD+ <=> acetaldehyde + Acetyl-CoA + H+ + NADH  (cytosol)

Phosphonate and phosphinate metabolism
1. 2 aminoethylphosphonate pyruvate transaminase (AEPPT)
   (2-Aminoethyl)phosphonate + pyruvate => L-alanine + Phosphonoacetaldehyde  (cytosol)
   Genes: 525279.3.peg.478

Biotin metabolism
1. biotin-[acetyl-CoA-carboxylase] ligase, irreversible (BACCLi)
   Biotinyl-5-AMP + Diphosphate => ATP + Biotin + H+  (cytosol)
   Genes: 525279.3.peg.2209
2. biotin-carboxyl-carrier-protein:carbon-dioxide ligase (ADP-forming) (BTNCLi)
   Holocarboxylase (biotin covalent bound to Lys residue of apoC) + ATP + Bicarbonate => ADP + Carboxybiotin-carboxyl-carrier protein + H+ + phosphate  (cytosol)
   Genes: 525279.3.peg.2209 and 525279.3.peg.2464 and 525279.3.peg.2466

Nitrogen metabolism
1. carbamate hydro-lyase (CBMTHL2)
   Carbamate + 2 H+ <=> CO2 + Ammonium  (cytosol)

Heme synthesis
1. Coproporphyrinogen Oxidase (O2 Required) (CPPPGO), EC 1.3.3.3
   Coproporphyrinogen III + 2 H+ + O2 => 2 CO2 + 2 H2O + Protoporphyrinogen IX  (cytosol)
   Genes: 525279.3.peg.433

Tetrahydrobiopterin metabolism
1. 6, 7-Dihydropteridine Reductase (DHPR), EC 1.5.1.34
   6,7-dihydrobiopterin + H+ + NADH => NAD+ + 5,6,7,8-tetrahydrobiopterin  (cytosol)
   Genes: 525279.3.peg.2161
2. NADPH:6, 7-Dihydropteridine Oxidoreductase Ec:1.5.1.34 (r0398)
   6,7-dihydrobiopterin + H+ + NADPH => NADP+ + 5,6,7,8-tetrahydrobiopterin  (cytosol)
   Genes: 525279.3.peg.2161

Nucleotide sugar metabolism
1. Glucose-1-Phosphate Thymidylyltransferase (G1PTT), EC 2.7.7.24
   dTTP + D-Glucose 1-phosphate + H+ => dTDP-glucose(2-) + Diphosphate  (cytosol)
   Genes: 525279.3.peg.2392
2. DTDPglucose 4, 6-Dehydratase (TDPGDH), EC 4.2.1.46
   dTDP-glucose(2-) => dTDP-4-dehydro-6-deoxy-alpha-D-glucose(2-) + H2O  (cytosol)
   Genes: 525279.3.peg.2394 or 525279.3.peg.2406

Ascorbate and aldarate metabolism
1. glucarate dehydratase (GLCRD), EC 4.2.1.40
   D-glucarate(2-) => 5-Dehydro-4-deoxy-D-glucarate + H2O  (cytosol)
   Genes: 525279.3.peg.421 and 525279.3.peg.423
2. D-glucarate hydro-lyase (GLCRHL)
   D-glucarate(2-) => 2-Dehydro-3-deoxy-D-glucarate + H2O  (cytosol)
   Genes: 525279.3.peg.421 and 525279.3.peg.423

tRNA Charging
1. Glutamyl-tRNA synthetase (GLUTRS), EC 6.1.1, 6.1.1.17, 6.1.1.24
   ATP + L-glutamate(1-) + tRNA (Glu) => AMP + L-Glutamyl-tRNA(Glu) + Diphosphate  (cytosol)
   Genes: 525279.3.peg.2148

Miscellaneous
1. NADH peroxidase (H202D)
   Hydrogen peroxide + H+ + NADH <=> 2 H2O + NAD+  (cytosol)
   Genes: 525279.3.peg.1359
2. Carboxylic Acid Dissociation (H2CO3D)
   CO2 + H2O <=> H+ + Bicarbonate  (cytosol)

Histidine metabolism
1. histidinol-phosphatase (HISTP), EC 3.1.3.15
   H2O + L-Histidinol phosphate => L-Histidinol + phosphate  (cytosol)
   Genes: 525279.3.peg.1722

Biosynthesis of siderophore group nonribosomal peptides
1. isochorismatase (ICHORT), EC 3.3.2.1
   H2O + Isochorismate => 2,3-Dihydro-2,3-dihydroxybenzoate + pyruvate  (cytosol)
   Genes: 525279.3.peg.1045 or 525279.3.peg.298

Ubiquinone and other terpenoid-quinone biosynthesis
1. Octaprenyl-hydroxybenzoate decarboxylase (OPHBDC), EC 4.1.1.98
   3-Octaprenyl-4-hydroxybenzoate + H+ => 2-Octaprenylphenol + CO2  (cytosol)
   Genes: 525279.3.peg.1414 and 525279.3.peg.1415
2. R04987 (NOPHMO)
   2-Octaprenylphenol + H+ + NADPH + O2 => 2-Octaprenyl-6-hydroxyphenol + H2O + NADP+  (cytosol)
   Genes: 525279.3.peg.1210

Unassigned
1. Oxaloacetate Decarboxylase (OAADC), EC 1.1.1.38, 1.1.1.40, 4.1.1.3
   H+ + Oxaloacetate => CO2 + pyruvate  (cytosol)
   Genes: (525279.3.peg.1498 and 525279.3.peg.1499) or 525279.3.peg.1506
2. ATP:(R)-Glycerate 3-Phosphotransferase Ec:2.7.1.31 (r0339)
   ATP + D-glycerate => 3-Phospho-D-glycerate + ADP + H+  (cytosol)
   Genes: 525279.3.peg.420 or 525279.3.peg.883

Aminophosphonate metabolism
1. phosphonoacetaldehyde hydrolase (PACTH)
   H2O + Phosphonoacetaldehyde => acetaldehyde + phosphate  (cytosol)
   Genes: 525279.3.peg.479

Oxidative phosphorylation
1. Inorganic Diphosphatase (PPA), EC 3.6.1.1
   H2O + Diphosphate => H+ + 2 phosphate  (cytosol)
   Genes: 525279.3.peg.1103

Tyrosine metabolism
1. prephenate dehydrogenase (PPND), EC 1.3.1.12
   NAD+ + Prephenate => 3-(4-hydroxyphenyl)pyruvate + CO2 + NADH  (cytosol)
   Genes: 525279.3.peg.367
2. PrephenateNADP+ oxidoreductase(decarboxylating) (PPND2), EC 1.3.1.13
   NADP+ + Prephenate => 3-(4-hydroxyphenyl)pyruvate + CO2 + NADPH  (cytosol)
   Genes: 525279.3.peg.367

Lipoate metabolism
1. RE1944 (RE1944C), EC 2.7.7.63, 6.3.1.20
   ATP + Lipoate <=> lipoyl-AMP(1-) + Diphosphate  (cytosol)
   Genes: 525279.3.peg.2320 or 525279.3.peg.768

ROS detoxification
1. Superoxide Dismutase (SPODM), EC 1.15.1.1
   2 H+ + 2 superoxide => Hydrogen peroxide + O2  (cytosol)
   Genes: 525279.3.peg.2426
2. hydrogen peroxide reductase (thioredoxin) (THIORDXi), EC 1.11.1.15, 1.11.1.16
   Hydrogen peroxide + Reduced thioredoxin => 2 H2O + Oxidized thioredoxin  (cytosol)
   Genes: 525279.3.peg.788

Lipopolysaccharide biosynthesis
1. dTDP-4-dehydrorhamnose reductase, reversible (TDPDRRr)
   dTDP-4-dehydro-6-deoxy-L-mannose(2-) + H+ + NADPH <=> dTDP-L-rhamnose + NADP+  (cytosol)
   Genes: 525279.3.peg.2395

Thiamine metabolism
1. thiazole phosphate synthesis (THZPSN)
   ATP + L-cysteine + 1-deoxy-D-xylulose 5-phosphate + L-tyrosine => 4-Hydroxy-benzyl alcohol + 4-Methyl-5-(2-phosphoethyl)-thiazole + L-alanine + AMP + CO2 + H2O + H+ + Diphosphate  (cytosol)
   Genes: 525279.3.peg.1015 or 525279.3.peg.2261
2. Thiamin Pyrophosphokinase (Ec 2.7.6.2) (TMDPK)
   ATP + Thiamin => AMP + H+ + Thiamine diphosphate  (cytosol)
   Genes: 525279.3.peg.2105

Sulfur metabolism
1. Thioredoxin reductase (EC 1.8.1.9) (TRDRr)
   H+ + NADPH + Oxidized thioredoxin <=> NADP+ + Reduced thioredoxin  (cytosol)
   Genes: 525279.3.peg.1829 or 525279.3.peg.672